GCA_900200035.1 (dienerlab/2026_strain_course): peptidoglycan recycling I
Organism: an organism or community that the file does not name
24 reactions and 17 genes.

- H2O + Chitobiose => 2 N-Acetyl-D-glucosamine in the cytosol. chitobiose N-acetylglucosaminohydrolase (EC 3.2.1.52), encoded by FZTC01000017_1_204. KEGG R00022, R06141; MetaNetX MNXR95628.
- D-Glucosamine1-phosphate <=> D-Glucosamine phosphate in the cytosol. D-Glucosamine 1-phosphate 1,6-phosphomutase (EC 5.4.2.10), encoded by FZTC01000045_1_61. KEGG R02060; MetaNetX MNXR102526.
- H2O + GA2 => LacCer + N-Acetyl-D-chondrosamine in the cytosol. beta-D-Galactosyl-1,4-beta-D-glucosylceramide N-acetylhexosaminohydrolase (EC 3.2.1.52), encoded by FZTC01000017_1_204. KEGG R03492, R06001; MetaNetX MNXR108207.
- H2O + N-Acetylmuramoyl-Ala <=> L-Alanine + N-Acetyl-D-muramoate in the cytosol. N-Acetylmuramoyl-Ala amidohydrolase (EC 3.5.1.28), encoded by FZTC01000010_1_25 or FZTC01000014_1_264 or FZTC01000015_1_836 or FZTC01000022_1_306 or FZTC01000023_1_44.
- H2O + Globoside => N-Acetyl-D-chondrosamine + Trihexosylceramide in the cytosol. Trihexosylceramide N-acetylhexosaminohydrolase (EC 3.2.1.52), encoded by FZTC01000017_1_204. KEGG R04184, R05963; MetaNetX MNXR108717.
- H2O + N-Acetyl-D-galactosamine 6-phosphate <=> Acetate + D-Galactosamine 6-phosphate in the cytosol. N-Acetyl-D-galactosamine 6-phosphate amidohydrolase (EC 3.5.1.25), encoded by FZTC01000015_1_620. KEGG R05168; MetaNetX MNXR109369.
- Acetyl-CoA + D-Glucosamine1-phosphate => H+ + CoA + N-Acetyl-D-glucosamine1-phosphate in the cytosol. Acetyl-CoA:D-glucosamine-1-phosphate N-acetyltransferase (EC 2.3.1.157), encoded by FZTC01000003_1_72.
- UTP + N-Acetyl-D-glucosamine1-phosphate <=> PPi + UDP-N-acetylglucosamine in the cytosol. UTP:N-acetyl-alpha-D-glucosamine-1-phosphate uridylyltransferase (EC 2.7.7.23), encoded by FZTC01000003_1_72.
- Phosphoenolpyruvate + UDP-N-acetylglucosamine => Phosphate + UDP-N-acetylglucosamine enolpyruvate in the cytosol. Phosphoenolpyruvate:UDP-N-acetyl-D-glucosamine 1-carboxyvinyl-transferase (EC 2.5.1.7), encoded by FZTC01000045_1_74. KEGG R00660; MetaNetX MNXR105032.
- H+ + NADH + UDP-N-acetylglucosamine enolpyruvate => NAD + UDP-MurNAc in the cytosol. UDP-N-acetylmuramate:NADP+ oxidoreductase (EC 1.3.1.98), encoded by FZTC01000008_1_1. MetaNetX MNXR108012.
- H+ + NADPH + UDP-N-acetylglucosamine enolpyruvate => NADP + UDP-MurNAc in the cytosol. UDP-N-acetylmuramate:NADP+ oxidoreductase (EC 1.3.1.98), encoded by FZTC01000008_1_1. MetaNetX MNXR105041.
- H2O + GM2 => N-Acetyl-D-chondrosamine + GM3 in the cytosol. N-Acetyl-D-galactosaminyl-(N-acetylneuraminyl)-D-galactosyl-D- glucosylceramide N-acetylhexosaminohydrolase (EC 3.2.1.52), encoded by FZTC01000017_1_204. KEGG R04586, R06004; MetaNetX MNXR108983.
- H2O + MurNAc 6-phosphate => H+ + D-Lactate + N-Acetyl-D-glucosamine 6-phosphate in the cytosol. N-acetylmuramate 6-phosphate hydro-lyase (N-acetyl-D-glucosamine 6-phosphate forming) (EC 4.2.1.126), encoded by FZTC01000019_1_561 or FZTC01000053_1_141. KEGG R08555; MetaNetX MNXR95273.
- H2O + N-Acetyl-D-glucosamine 6-phosphate => Acetate + D-Glucosamine phosphate in the cytosol. N-Acetyl-D-glucosamine-6-phosphate amidohydrolase (EC 3.5.1.25), encoded by FZTC01000015_1_620. KEGG R02059; MetaNetX MNXR95528.
- H2O + two disacharide linked murein units, pentapeptide crosslinked tetrapeptide (A2pm->D-ala) (middle of chain) <=> Ala-Ala + two disacharide linked murein units, tripeptide crosslinked tetrapeptide (A2pm->D-ala) (middle of chain) in the cytosol. murein L,D-carboxypeptidase (murein5px4p) (periplasm) (EC 3.4.17.13), encoded by FZTC01000015_1_895 or FZTC01000019_1_644 or FZTC01000020_1_83 or FZTC01000022_1_123.
- H2O + two linked disacharide pentapeptide murein units (uncrosslinked, middle of chain) <=> Ala-Ala + two linked disacharide pentapeptide and tripeptide murein units (uncrosslinked, middle of chain) in the cytosol. murein L,D-carboxypeptidase (murein5p5p) (periplasm) (EC 3.4.17.13), encoded by FZTC01000015_1_895 or FZTC01000019_1_644 or FZTC01000020_1_83 or FZTC01000022_1_123.
- H2O + two linked disacharide tetrapeptide murein units (uncrosslinked, middle of chain) <=> D-Alanine + two linked disacharide tetrapeptide and tripeptide murein units (uncrosslinked, middle of chain) in the cytosol. murein L,D-carboxypeptidase (murein4p4p) (periplasm) (EC 3.4.17.13), encoded by FZTC01000015_1_895 or FZTC01000019_1_644 or FZTC01000020_1_83 or FZTC01000022_1_123.
- H2O + two linked disacharide tetrapeptide and tripeptide murein units (uncrosslinked, middle of chain) <=> D-Alanine + two linked disacharide tripeptide murein units (uncrosslinked, middle of chain) in the cytosol. murein L,D-carboxypeptidase (murein4p3p) (periplasm) (EC 3.4.17.13), encoded by FZTC01000015_1_895 or FZTC01000019_1_644 or FZTC01000020_1_83 or FZTC01000022_1_123.
- H2O + two disacharide linked murein units, pentapeptide corsslinked tripeptide (A2pm->A2pm) (middle of chain) => Ala-Ala + two disacharide linked murein units, tripeptide crosslinked tripeptide (A2pm->A2pm) (middle of chain) in the cytosol. murein L,D-carboxypeptidase (murein5px3p) (periplasm) (EC 3.4.17.13), encoded by FZTC01000015_1_895 or FZTC01000019_1_644 or FZTC01000020_1_83 or FZTC01000022_1_123.
- H2O + Chitobiose => 2 N-Acetyl-beta-D-glucosamine in the cytosol. chitobiose N-acetylglucosaminohydrolase (EC 3.2.1.52), encoded by FZTC01000017_1_204.
- H2O + GA2 => LacCer + N-Acetyl-beta-D-galactosamine in the cytosol. beta-D-Galactosyl-1,4-beta-D-glucosylceramide N-acetylhexosaminohydrolase (EC 3.2.1.52), encoded by FZTC01000017_1_204.
- H2O + Globoside => Trihexosylceramide + N-Acetyl-beta-D-galactosamine in the cytosol. Trihexosylceramide N-acetylhexosaminohydrolase (EC 3.2.1.52), encoded by FZTC01000017_1_204.
- H2O + GM2 => GM3 + N-Acetyl-beta-D-galactosamine in the cytosol. N-Acetyl-D-galactosaminyl-(N-acetylneuraminyl)-D-galactosyl-D- glucosylceramide N-acetylhexosaminohydrolase (EC 3.2.1.52), encoded by FZTC01000017_1_204.
- H2O + 2-acetamido-3-O-[(1R)-1-carboxylatoethyl]-2-deoxy-6-O-phosphonato-beta-D-glucopyranose => D-Lactate + N-Acetyl-D-glucosamine 6-phosphate in the cytosol. N-acetylmuramate 6-phosphate hydro-lyase (N-acetyl-D-glucosamine 6-phosphate forming) (EC 4.2.1.126), encoded by FZTC01000019_1_561 or FZTC01000053_1_141.

Genes: FZTC01000017_1_204, FZTC01000003_1_72, FZTC01000045_1_74, FZTC01000015_1_620, FZTC01000045_1_61, FZTC01000008_1_1, FZTC01000010_1_25, FZTC01000014_1_264, FZTC01000015_1_836, FZTC01000022_1_306, FZTC01000023_1_44, FZTC01000019_1_561, FZTC01000053_1_141, FZTC01000015_1_895, FZTC01000019_1_644, FZTC01000020_1_83, FZTC01000022_1_123